One subsystem of Lactobacillus reuteri strain 609e (Tjmoutinho/Lactobacillus), a genome-scale metabolic model of Limosilactobacillus reuteri: 9 reactions and 8 genes.
The model file names no subsystems; reactions are grouped by the subsystem or pathway that their identifiers have in BiGG, VMH, KEGG or MetaCyc, so a group may be only a fragment of its pathway.

1. ATP:(R)-mevalonate 5-phosphotransferase, EC 2.7.1.36
   ATP + Mevalonic acid ⇌ ADP + H+ + 5-phosphomevalonate  (cytosol)
   Genes: 1598_._318_._peg_._2208 or 1598_._318_._peg_._2201

2. ATP:(R)-5-phosphomevalonate phosphotransferase, EC 2.7.4.2
   ATP + H+ + 5-phosphomevalonate ⇌ ADP + 5-diphosphomevalonate  (cytosol)
   Genes: 1598_._318_._peg_._2206

3. ATP:(R)-5-diphosphomevalonate carboxy-lyase (adding ATP; isopentenyl-diphosphate-forming), EC 4.1.1.33
   ATP + 5-diphosphomevalonate → ADP + Phosphate + CO2 + Isopentenyldiphosphate  (cytosol)
   Genes: 1598_._318_._peg_._2207

4. Isopentenyl-diphosphate delta3-delta2-isomerase, EC 5.3.3.2
   Isopentenyldiphosphate ⇌ DMAPP  (cytosol)
   Genes: 1598_._318_._peg_._2205

5. Dimethylallyl-diphosphate:isopentenyl-diphosphate, EC 2.5.1.1
   Isopentenyldiphosphate + DMAPP → PPi + H+ + Geranyldiphosphate  (cytosol)
   Genes: 1598_._318_._peg_._1778

6. Geranyl-diphosphate:isopentenyl-diphosphate geranyltrans-transferase, EC 2.5.1.10
   Isopentenyldiphosphate + Geranyldiphosphate → PPi + H+ + Farnesyldiphosphate  (cytosol)
   Genes: 1598_._318_._peg_._1778 or 1598_._318_._peg_._1778

7. Undecaprenyl diphosphate synthase, EC 2.5.1.31
   8 Isopentenyldiphosphate + Farnesyldiphosphate ⇌ 8 PPi + 8 H+ + Bactoprenyl diphosphate  (cytosol)
   Genes: 1598_._318_._peg_._1175

8. (2E,6E)-farnesyl-diphosphate:isopentenyl-diphosphate farnesyltranstransferase (adding 3 isopentenyl units), EC 2.5.1.83
   3 Isopentenyldiphosphate + Farnesyldiphosphate → 3 PPi + 3 H+ + all-trans-Hexaprenyl diphosphate  (cytosol)

9. (R)-Mevalonate:NAD+ oxidoreductase (CoA-acetylating), EC 1.1.1.88
   2 NAD + CoA + Mevalonic acid ⇌ 2 NADH + 2 H+ + HMG-CoA  (cytosol)
   Genes: 1598_._318_._peg_._1365

Genes: 1598_._318_._peg_._2205, 1598_._318_._peg_._2207, 1598_._318_._peg_._2208, 1598_._318_._peg_._2201, 1598_._318_._peg_._1365, 1598_._318_._peg_._1778, 1598_._318_._peg_._2206, 1598_._318_._peg_._1175

Subsystem: Terpenoid backbone biosynthesis